blankName (saracardoso/Metabolic_Models): Valine, leucine, and isoleucine metabolism
Organism: Homo sapiens
52 reactions and 48 genes.

- AKG + valine => 3-methyl-2-oxobutyrate + glutamate in the cytosol. MAR03747 (EC 2.6.1.42), encoded by BCAT1.
- 3-methyl-2-oxobutyrate + H+ + NADH <=> NAD+ + 2-Hydroxy-Isovalerate in the cytosol. Formation of 2-Hydroxy-Isovalerate (EC 1.1.1.27), encoded by (LDHB and LDHA) or LDHB or LDHA or UEVLD or LDHC or LDHAL6A or LDHAL6B. PMID 1429566.
- AKG + isoleucine => 2-oxo-3-methylvalerate + glutamate in the cytosol. MAR03777 (EC 2.6.1.42), encoded by BCAT1.
- 2-oxo-3-methylvalerate + H+ + NADH => NAD+ + 2-Hydroxy-3-Methyl-Valerate in the cytosol. Formation of 2-Hydroxy-3-Methyl-Valerate (EC 1.1.1.27), encoded by (LDHB and LDHA) or LDHB or LDHA or UEVLD or LDHC or LDHAL6A or LDHAL6B. PMID 1429566. Closed in the default model.
- 2-methyl-3-oxopropanoate + H2O + NAD+ => 2 H+ + methylmalonate + NADH in the cytosol. MAR04797 (EC 1.2.1.3), encoded by ALDH3A2 or ALDH2 or ALDH1B1 or ALDH9A1 or ALDH7A1. PMID 10947204, 10989432, 1527093, 16683190, 8120000, 8155713, 8634152, 9787093. Closed in the default model.
- AKG + leucine => 4-methyl-2-oxopentanoate + glutamate in the cytosol. MAR06923 (EC 2.6.1.42, 2.6.1.6), encoded by BCAT1.
- 4-methyl-2-oxopentanoate + O2 => beta-hydroxy-beta-methylbutyrate + CO2 in the cytosol. MAR06924 (EC 1.13.11.-), encoded by ALOXE3 or ALOX12B or IDO2. PMID 11027593, 11027593, 11027593, 11027593.
- 3-methylcrotonyl-CoA + ubiquinol <=> isovaleryl-CoA + ubiquinone in the mitochondria. MAR03769 (EC 1.3.8.4), encoded by IVD. PMID 3597357, 9214289.
- 3-methylcrotonyl-CoA + ATP + HCO3- => 3-methylglutaconyl-CoA + ADP + H+ + Pi in the mitochondria. MAR03773 (EC 6.4.1.4), encoded by MCCC1 and MCCC2. PMID 11401427.
- 3-methylglutaconyl-CoA + H2O => HMG-CoA in the mitochondria. MAR03775 (EC 4.2.1.18), encoded by AUH. PMID 3071703. Closed in the default model.
- 3-methylglutaconyl-CoA + H2O => CoA + H+ + 3-Methyl-Glutaconate in the mitochondria. Formation of 3-Methyl-Glutaconate, no gene assigned. PMID 7603789.
- 2-methyl-3-oxopropanoate + H2O + O2 => H+ + H2O2 + methylmalonate in the cytosol. MAR03790 (EC 1.2.3.1), encoded by AOX1. PMID 11569919, 16143537. Closed in the default model.
- glycine + phenylacetyl-CoA => CoA + H+ + Phenylacetylglycine_phacgly in the cytosol. Glycine N-Acyltransferase, Phenylacetate (EC 2.3.1.13), no gene assigned. Closed in the default model.
- H2O + HMG-CoA => CoA + H+ + 3-Hydroxy-3-Methyl-Glutarate in the cytosol. Formation of 3-Hydroxy-3-Methyl-Glutarate, no gene assigned. PMID 11755680, 20470824.
- H+ + NADPH + 3-Methyl-Glutaconate => NADP+ + 3-Methyl-Glutarate in the cytosol. Formation of 3-Methyl-Glutarate, no gene assigned. PMID 20882351, 21050883. Closed in the default model.
- H2O + 3-Hydroxyisovaleryl Coenzyme A => CoA + H+ + 3-Hydroxyisovaleric Acid in the mitochondria. Formation of 3-Hydroxy-Isovalerate, no gene assigned. PMID 4684367, 7116632. Closed in the default model.
- 2-methylacetoacetyl-CoA + CoA => acetyl-CoA + propanoyl-CoA in the mitochondria. MAR03206 (EC 2.3.1.16), encoded by HADHA and HADHB and ACAA2. PMID 10064897, 1121274, 15043762, 2575092, 6378901, 7958339.
- acetyl-CoA + isoleucine => CoA + H+ + Acetyl Isoleucine (Chemspider Id: 9964364) in the mitochondria. Acetylation of Isoleucine, no gene assigned. PMID 24816252. Closed in the default model.
- acetyl-CoA + leucine => CoA + H+ + N-Acetylleucine in the mitochondria. Acetylation of Leucine, no gene assigned. PMID 24816252. Closed in the default model.
- ATP + HCO3- + propanoyl-CoA => ADP + H+ + methylmalonyl-CoA + Pi in the mitochondria. MAR03208 (EC 6.4.1.3), encoded by PCCB and PCCA. PMID 2740237, 6765947.
- methylmalonyl-CoA => (R)-methylmalonyl-CoA in the mitochondria. MAR03213 (EC 5.1.99.1), encoded by MCEE. PMID 11481338, 2862845, 3071715, 13934211, 11481338. Closed in the default model.
- (R)-methylmalonyl-CoA => succinyl-CoA in the mitochondria. MAR03215 (EC 5.4.99.2), encoded by MMUT. PMID 2453061, 6124211, 9285782. Closed in the default model.
- H+ + methylmalonyl-CoA => CO2 + propanoyl-CoA in the mitochondria. MAR08787 (EC 4.1.1.9), encoded by MLYCD.
- propanoyl-CoA + ubiquinone => acrylyl-CoA + ubiquinol in the mitochondria. MAR03211 (EC 1.3.8.7), encoded by ACADM. PMID 10502673, 3597357, 4062874.
- AMP + H+ + propanoyl-CoA => CoA + propinol adenylate in the mitochondria. MAR03796 (EC 6.2.1.1, 6.2.1.17), encoded by ACSS3 or ACSS2 or ACSS1. PMID 10843999, 1924964, 2009071, 2884217, 7341659. Closed in the default model.
- H2O + methylmalonyl-CoA <=> CoA + H+ + methylmalonate in the mitochondria. (S)-Methylmalonyl Coenzyme A Hydrolase (EC 3.1.2.17), no gene assigned. PMID 3071714, 6885824.
- CoA + H+ + methylmalonate => (R)-methylmalonyl-CoA + H2O in the mitochondria. MAR03763 (EC 3.1.2.17, 1.2.1.18), encoded by ALDH6A1. PMID 3071714, 6885824. Closed in the default model.
- AKG + valine => 3-methyl-2-oxobutyrate + glutamate in the mitochondria. MAR03744 (EC 2.6.1.42), encoded by BCAT2. PMID 12234469, 12504794, 8938168, 9681479, 974100.
- 3-methyl-2-oxobutyrate + CoA + NAD+ => CO2 + isobutyryl-CoA + NADH in the mitochondria. MAR03748 (EC 1.2.1.25), encoded by BCKDHB and TMEM91 and BCKDHA. Closed in the default model.
- isobutyryl-CoA + ubiquinone => methacrylyl-CoA + ubiquinol in the mitochondria. MAR03751 (EC 1.3.8.1, 1.3.99.12), encoded by ACADS or ACADSB. PMID 12855692, 6401712, 6874697, 3597357. Closed in the default model.
- H2O + methacrylyl-CoA => 3-hydroxyisobutyryl-CoA in the mitochondria. MAR03753 (EC 4.2.1.17), encoded by HADHA and EHHADH and ECHS1. PMID 10671535, 12467702.
- 3-hydroxyisobutyryl-CoA + H2O => 3-hydroxyisobutyrate + CoA + H+ in the mitochondria. MAR03755 (EC 3.1.2.4), encoded by HIBCH. PMID 11580916, 8188708.
- 3-hydroxyisobutyrate + NAD+ => 2-methyl-3-oxopropanoate + H+ + NADH in the mitochondria. MAR03757 (EC 1.1.1.31, 1.1.1.35), encoded by HSD17B10 or HIBADH or HADH. PMID 10329704, 10989433, 16466957, 16794601, 6773478, 8313870, 8687463.
- 2-methyl-3-oxopropanoate + CoA + NAD+ => (R)-methylmalonyl-CoA + H+ + NADH in the mitochondria. MAR03761 (EC 1.2.1.18), encoded by ALDH6A1. PMID 10989432, 2768248. Closed in the default model.
- 2-methyl-3-oxopropanoate + CoA + NAD+ => CO2 + NADH + propanoyl-CoA in the mitochondria. MAR03795 (EC 1.2.1.27), encoded by ALDH6A1. PMID 10989432, 1527093, 2768248, 8120000. Closed in the default model.
- 2-methyl-3-oxopropanoate + glutamate <=> AKG + L-3-amino-isobutanoate in the mitochondria. MAR08088 (EC 2.6.1.22), encoded by ABAT.
- AKG + isoleucine => 2-oxo-3-methylvalerate + glutamate in the mitochondria. MAR03778 (EC 2.6.1.42), encoded by BCAT2. PMID 12234469, 12504794, 8938168, 9681479, 974100.
- 2-oxo-3-methylvalerate + H+ + lipoamide => CO2 + S-(2-methylbutanoyl)-dihydrolipoamide in the mitochondria. MAR06419 (EC 1.2.4.4), encoded by BCKDHB and TMEM91 and BCKDHA. PMID 11839747, 12387880, 15576032. Closed in the default model.
- CoA + S-(2-methylbutanoyl)-dihydrolipoamide => 2-methylbutyryl-CoA + dihydrolipoamide in the mitochondria. MAR06420 (EC 2.3.1.168), encoded by DBT. PMID 1943690. Closed in the default model.
- 2-methylbutyryl-CoA + ubiquinone <=> tiglyl-CoA + ubiquinol in the mitochondria. MAR03783 (EC 1.3.8.1, 1.3.99.12), encoded by ACADS or ACADSB. PMID 6401712.
- H2O + tiglyl-CoA => (S)-3-hydroxy-2-methylbutyryl-CoA in the mitochondria. MAR03785 (EC 4.2.1.17), encoded by HADHA and EHHADH and ECHS1. PMID 10671535, 12467702.
- (S)-3-hydroxy-2-methylbutyryl-CoA + NAD+ <=> 2-methylacetoacetyl-CoA + H+ + NADH in the mitochondria. MAR03823 (EC 1.1.1.178, 1.1.1.35), encoded by HSD17B10 or HADH. PMID 10329704, 7639524, 8687463.
- (S)-3-hydroxy-2-methylbutyryl-CoA + H2O => CoA + H+ + 2-Methyl-3-Hydroxy-Butyrate in the mitochondria. Formation of 2-Methyl-3-Hydroxy-Butyrate, no gene assigned. PMID 10755375, 1861461, 8487503. Closed in the default model.
- 2-oxo-3-methylvalerate + CoA + NAD+ => 2-methylbutyryl-CoA + CO2 + NADH in the mitochondria. MAR03780 (EC 1.2.1.25), encoded by BCKDHB and TMEM91 and BCKDHA.
- 2-methyl-3-oxopropanoate + glutamate <=> AKG + D-3-amino-isobutanoate in the mitochondria. MAR03792 (EC 2.6.1.22, 2.6.1.40), encoded by AGXT2 or ABAT. PMID 5773299.
- AKG + leucine => 4-methyl-2-oxopentanoate + glutamate in the mitochondria. MAR03765 (EC 2.6.1.42, 2.6.1.6), encoded by BCAT2. PMID 12234469, 12504794, 8938168, 9681479, 974100.
- 4-methyl-2-oxopentanoate + H+ + lipoamide => CO2 + S-(3-methylbutanoyl)-dihydrolipoamide in the mitochondria. MAR06421 (EC 1.2.4.4), encoded by BCKDHB and TMEM91 and BCKDHA. PMID 11839747, 12387880, 15576032. Closed in the default model.
- CoA + S-(3-methylbutanoyl)-dihydrolipoamide => dihydrolipoamide + isovaleryl-CoA in the mitochondria. MAR06422 (EC 2.3.1.168), encoded by DBT. PMID 1943690. Closed in the default model.
- 4-methyl-2-oxopentanoate + CoA + NAD+ => CO2 + isovaleryl-CoA + NADH in the mitochondria. MAR03767 (EC 1.2.1.25), encoded by BCKDHB and TMEM91 and BCKDHA.
- 2-methyl-3-oxopropanoate + H2O + NAD+ => 2 H+ + methylmalonate + NADH in the mitochondria. MAR03759 (EC 1.2.1.3, 1.2.3.1), encoded by ALDH3A2 or ALDH2 or ALDH1B1 or AOX1 or ALDH9A1 or ALDH7A1. PMID 10947204, 10989432, 1527093, 16683190, 8120000, 8155713, 8634152, 9787093. Closed in the default model.
- 3-methyl-2-oxobutyrate + H+ + lipoamide => CO2 + S-(2-methylpropanoyl)-dihydrolipoamide in the mitochondria. MAR06416 (EC 1.2.4.4), encoded by BCKDHB and TMEM91 and BCKDHA. PMID 11839747, 12387880, 15576032. Closed in the default model.
- CoA + S-(2-methylpropanoyl)-dihydrolipoamide => dihydrolipoamide + isobutyryl-CoA in the mitochondria. MAR06417 (EC 2.3.1.168), encoded by DBT. PMID 9665099, 2699399, 9665099, 2699399. Closed in the default model.

Genes: HADHA, HADHB, ACAA2, PCCB, PCCA, ACADM, MCEE, MMUT, BCAT1, BCAT2, HSD17B10, HIBADH, HADH, ALDH6A1, ALDH3A2, ALDH2, ALDH1B1, ALDH9A1, ALDH7A1, DBT, BCKDHB, TMEM91, BCKDHA, ALOXE3, ALOX12B, IDO2, ABAT, MLYCD, ACADS, ACADSB, EHHADH, ECHS1, HIBCH, AOX1, IVD, MCCC1, MCCC2, AUH, AGXT2, ACSS3, ACSS2, ACSS1, LDHB, LDHA, UEVLD, LDHC, LDHAL6A, LDHAL6B